superpathway of fatty acid biosynthesis II (plant) in Selaginella moellendorffii
Subsystem of Selaginella_moellendorffii_SEED_model (dengxiao01/model_contorl), a genome-scale metabolic model of Selaginella moellendorffii. It holds 12 reactions and 12 genes.
The model file names no subsystems; reactions are grouped by the subsystem or pathway that their identifiers have in BiGG, VMH, KEGG or MetaCyc, so a group may be only a fragment of its pathway.

1. (3R)-3-hydroxypalmitoyl-[acyl-carrier protein] hydro-lyase (hexadec-2-enoyl-[acyl-carrier protein]-forming) (rxn18937_d0), EC 4.2.1.61
   O-(S-3R-hydroxyhexadecanoylpantetheine-4'-phosphoryl)-L-serine residue <-> H2O + H+ + (2E)-Hexadecenoyl-[acp]  (stroma_0)
   Genes: 68476

2. trans hexadecenoyl acp reductase d0 (rxn08392_d0), EC 1.3.1.9
   NADH + H+ + (2E)-Hexadecenoyl-[acp] <-> NAD + Palmitoyl-ACP  (stroma_0)
   Genes: 148643

3. fatty-acyl-ACP hydrolase (rxn08436_d0), EC 3.1.2.14
   H2O + Palmitoyl-ACP <-> Palmitate + ACP  (stroma_0)
   Genes: 15558 or 103466 or 24354

4. 3-oxo-palmitoyl-[acyl-carrier protein] synthase (rxn25647_d0), EC 2.3.1.41
   Malonyl-acyl-carrierprotein- + Myristoyl-ACP <-> CO2 + 3-oxohexadecanoyl-acp + ACP  (stroma_0)
   Genes: 230041 or 171238 or 231054 or 229853

5. 3-oxo-palmitoyl-[acyl-carrier protein] reductase (rxn25649_d0), EC 1.1.1.100
   NADP + O-(S-3R-hydroxyhexadecanoylpantetheine-4'-phosphoryl)-L-serine residue <-> NADPH + H+ + 3-oxohexadecanoyl-acp  (stroma_0)
   Genes: 228168

6. 3-oxo-stearoyl-[acyl-carrier protein] synthase (rxn25716_d0), EC 2.3.1.41
   2 H+ + Malonyl-CoA + Palmitoyl-ACP <-> CoA + CO2 + 3-Oxostearoyl-[acp]  (stroma_0)
   Genes: (230041 or 171238 or 231054 or 229853) or (230708 or 149056)

7. beta hydroxydecanoyl thioester dehydrase d0 (rxn19686_d0), EC 4.2.1.60
   (R)-3-Hydroxydecanoyl-[acyl-carrier protein] <-> H2O + O-(S-2E-decenoylpantetheine-4'-phosphoryl)-L-serine residue  (stroma_0)
   Genes: 68476

8. trans-delta2-decenoyl-[acp]-reductase (rxn25747_d0), EC 1.3.1.9
   NAD + Decanoyl-ACP <-> NADH + H+ + O-(S-2E-decenoylpantetheine-4'-phosphoryl)-L-serine residue  (stroma_0)
   Genes: 148643

9. acetoacetyl-[acyl-carrier protein] reductase (rxn25637_d0), EC 1.1.1.100
   NADPH + H+ + Acetoacetyl-ACP <-> NADP + Beta-3-hydroxybutyryl-ACPs  (stroma_0)
   Genes: 228168

10. 3-oxo-octanoyl-[acyl-carrier protein] reductase (rxn25641_d0), EC 1.1.1.100
   NADP + 3-Hydroxy-octanoyl-ACPs <-> NADPH + H+ + 3-oxooctanoyl-acp  (stroma_0)
   Genes: 228168

11. crotonyl-[acp] reductase (rxn25743_d0), EC 1.3.1.9
   NADH + H+ + Crotonyl-ACPs <-> NAD + Butyryl-ACP  (stroma_0)
   Genes: 148643

12. trans tetradec 2 enoyl acp reductase d0 (rxn25750_d0), EC 1.3.1.9
   NAD + Myristoyl-ACP <-> NADH + 2 H+ + (2E)-Tetradecenoyl-[acp]  (stroma_0)
   Genes: 148643